AGORA2 Enorma massiliensis phI: Glycolysis/gluconeogenesis
Organism: Enorma massiliensis phI
30 reactions and 24 genes.

1. 6-phospho-beta-glucosidase (6PHBG), EC 3.2.1.86
   H2O + Salicin 6-phosphate → 2-(Hydroxymethyl)phenol + D-Glucose 6-phosphate  (cytosol)
   Genes: HGEM_RS07445
   MetaNetX MNXR68225

2. Glucose-6-Phosphate Isomerase (PGI), EC 5.3.1.9
   D-Glucose 6-phosphate ⇌ D-Fructose 6-phosphate  (cytosol)
   Genes: HGEM_RS09475 or pgi [HGEM_RS03645]
   MetaNetX MNXR102535

3. beta-D-Glucose 6-phosphate ketol-isomerase (G6PI3), EC 5.3.1.9
   beta-D-glucose 6-phosphate ⇌ D-Fructose 6-phosphate  (cytosol)
   Genes: pgi [HGEM_RS03645] or HGEM_RS09475
   MetaNetX MNXR82946

4. Phosphofructokinase (PFK), EC 2.7.1.11
   ATP + D-Fructose 6-phosphate → ADP + D-Fructose 1,6-bisphosphate + H+  (cytosol)
   Genes: HGEM_RS01440
   MetaNetX MNXR102507

5. Fructose-Bisphosphate Aldolase (FBA), EC 4.1.2.13
   D-Fructose 1,6-bisphosphate ⇌ Dihydroxyacetone phosphate + Glyceraldehyde 3-phosphate  (cytosol)
   Genes: HGEM_RS09455 or fba [HGEM_RS09350] or HGEM_RS01095
   Rhea 14732; KEGG R01068; MetaNetX MNXR99459

6. Triose-Phosphate Isomerase (TPI), EC 5.3.1.1
   Dihydroxyacetone phosphate ⇌ Glyceraldehyde 3-phosphate  (cytosol)
   Genes: tpiA [HGEM_RS06570] or HGEM_RS09465
   KEGG R01015; MetaNetX MNXR104918

7. Glyceraldehyde-3-Phosphate Dehydrogenase (GAPD), EC 1.2.1.12, 1.2.1.59
   Glyceraldehyde 3-phosphate + NAD+ + phosphate ⇌ 3-Phospho-D-glyceroyl phosphate + H+ + NADH  (cytosol)
   Genes: gap [HGEM_RS06580]
   Rhea 10303; KEGG R01061; MetaNetX MNXR100040

8. Acylphosphatase (ACYP), EC 3.6.1.7
   3-Phospho-D-glyceroyl phosphate + H2O → 3-Phospho-D-glycerate + H+ + phosphate  (cytosol)
   Genes: HGEM_RS07390 or HGEM_RS03555
   KEGG R01515; MetaNetX MNXR95410

9. Phosphoglycerate Kinase (PGK), EC 2.7.2.3
   3-Phospho-D-glycerate + ATP ⇌ 3-Phospho-D-glyceroyl phosphate + ADP  (cytosol)
   Genes: HGEM_RS06575
   Rhea 14804; KEGG R01512; MetaNetX MNXR102538

10. Phosphoglycerate Mutase (PGM), EC 5.4.2.1, 5.4.2.11, 5.4.2.12
   D-Glycerate 2-phosphate ⇌ 3-Phospho-D-glycerate  (cytosol)
   Genes: gpmI [HGEM_RS06565]
   Rhea 15904; KEGG R01518; MetaNetX MNXR102547

11. Fructose-Bisphosphatase (FBP), EC 3.1.3.11
   D-Fructose 1,6-bisphosphate + H2O → D-Fructose 6-phosphate + phosphate  (cytosol)
   Genes: HGEM_RS05775
   MetaNetX MNXR99465

12. Salicin 6 phosphate glucohydrolase (6PHBG2), EC 3.2.1.86
   H2O + Salicin 6-phosphate → 2-(Hydroxymethyl)phenol + beta-D-glucose 6-phosphate  (cytosol)
   Genes: HGEM_RS07445
   MetaNetX MNXR54928

13. Arbutin 6-phosphate glucohydrolase (AB6PGH), EC 3.2.1.86
   Arbutin 6-phosphate + H2O → D-Glucose 6-phosphate + Hydroquinone  (cytosol)
   Genes: HGEM_RS07445
   MetaNetX MNXR80352

14. Arbutin 6-phosphate glucohydrolase (AB6PGH2), EC 3.2.1.86
   Arbutin 6-phosphate + H2O → beta-D-glucose 6-phosphate + Hydroquinone  (cytosol)
   Genes: HGEM_RS07445
   MetaNetX MNXR79708

15. alcohol dehydrogenase (ethanol) (ALCD2x), EC 1.1.1.1, 1.1.1.71
   Ethanol + NAD+ ⇌ Acetaldehyde + H+ + NADH  (cytosol)
   Genes: adhE [HGEM_RS05825]
   Rhea 25293; KEGG R00754; MetaNetX MNXR95725

16. 6-phospho-beta-glucosidase (BGLA1), EC 3.2.1.86
   6-Phospho-beta-D-glucosyl-(1,4)-D-glucose + H2O → D-Glucose 6-phosphate + D-glucose  (cytosol)
   Genes: HGEM_RS07445
   MetaNetX MNXR93692

17. aldose 1-epimerase (glucose), reversible (GALM1r), EC 5.1.3.3
   beta D-glucose ⇌ D-glucose  (cytosol)
   Genes: HGEM_RS07790
   MetaNetX MNXR93728

18. Hexokinase (D-Glucose:ATP) (HEX1), EC 2.7.1.1, 2.7.1.2
   ATP + D-glucose → ADP + D-Glucose 6-phosphate + H+  (cytosol)
   Genes: HGEM_RS07630
   Rhea 17828; KEGG R00299; MetaNetX MNXR100612

19. Enolase (ENO), EC 4.2.1.11
   D-Glycerate 2-phosphate ⇌ H2O + Phosphoenolpyruvate  (cytosol)
   Genes: eno [HGEM_RS09505]
   Rhea 10167; KEGG R00658; MetaNetX MNXR97932

20. Pyruvate Kinase (PYK), EC 2.7.1.40
   ADP + H+ + Phosphoenolpyruvate → ATP + Pyruvate  (cytosol)
   Genes: pyk [HGEM_RS01130] or pyk [HGEM_RS07905]
   Rhea 18160; KEGG R00200; MetaNetX MNXR103371

21. L-Lactate Dehydrogenase (LDH_L), EC 1.1.1.27
   L-lactate + NAD+ ⇌ H+ + NADH + Pyruvate  (cytosol)
   Genes: HGEM_RS03795
   Rhea 23447; KEGG R00703; MetaNetX MNXR101040

22. Pyruvate,phosphate dikinase. (PPDK), EC 2.7.9.1
   ATP + phosphate + Pyruvate → AMP + H+ + Phosphoenolpyruvate + Diphosphate  (cytosol)
   Genes: ppdK [HGEM_RS05165]
   MetaNetX MNXR4389

23. GTP:Pyruvate O2-Phosphotransferase (r0122), EC 2.7.1.40
   GDP + H+ + Phosphoenolpyruvate → GTP + Pyruvate  (cytosol)
   Genes: pyk [HGEM_RS01130] or pyk [HGEM_RS07905]
   MetaNetX MNXR73657

24. CTP:Pyruvate O2-Phosphotransferase (r0153), EC 2.7.1.40
   CDP + H+ + Phosphoenolpyruvate → CTP + Pyruvate  (cytosol)
   Genes: pyk [HGEM_RS01130] or pyk [HGEM_RS07905]
   MetaNetX MNXR73676

25. UTP:Pyruvate O2-Phosphotransferase (r0165), EC 2.7.1.40
   H+ + Phosphoenolpyruvate + UDP → Pyruvate + UTP  (cytosol)
   Genes: pyk [HGEM_RS01130] or pyk [HGEM_RS07905]
   MetaNetX MNXR73681

26. DATP:Pyruvate O2-Phosphotransferase (r0280), EC 2.7.1.40
   dADP + H+ + Phosphoenolpyruvate → dATP + Pyruvate  (cytosol)
   Genes: pyk [HGEM_RS01130] or pyk [HGEM_RS07905]
   KEGG R01138; MetaNetX MNXR97145

27. DATP:Pyruvate O2-Phosphotransferase (r0413), EC 2.7.1.40
   dGDP + H+ + Phosphoenolpyruvate → dGTP + Pyruvate  (cytosol)
   Genes: pyk [HGEM_RS01130] or pyk [HGEM_RS07905]
   MetaNetX MNXR59293

28. fructose-1-phosphate kinase (FRUK), EC 2.7.1.56
   ATP + D-Fructose 1-phosphate → ADP + D-Fructose 1,6-bisphosphate + H+  (cytosol)
   Genes: HGEM_RS07875
   MetaNetX MNXR2301

29. glucose-1-phosphate adenylyltransferase (GLGC), EC 2.7.7.27
   ATP + D-Glucose 1-phosphate + H+ → ADP alpha-D-glucoside(2-) + Diphosphate  (cytosol)
   Genes: HGEM_RS05855
   MetaNetX MNXR33815

30. Phosphofructokinase (PFK_2), EC 2.7.1.11
   ATP + D-Tagatose 6-phosphate → ADP + H+ + D-Tagatose 1,6-biphosphate  (cytosol)
   Genes: HGEM_RS01440 or HGEM_RS07875
   MetaNetX MNXR4173